ROS detoxification in Homo sapiens
Subsystem of blankName (saracardoso/Metabolic_Models), a genome-scale metabolic model of Homo sapiens. It holds 10 reactions and 4 genes.

- 2 H+ + 2 O2- → H2O2 + O2 in the cytosol. MAR03960 (EC 1.15.1.1), encoded by SOD3 or SOD2 or SOD1. PMID 17603022, 6240978, 7876265.
- 2 H2O2 → 2 H2O + O2 in the cytosol. MAR03980 (EC 1.11.1.6), encoded by CAT. PMID 12054464, 1657986.
- 2 H2O2 → 2 H2O + O2 in the mitochondria. MAR03982 (EC 1.11.1.6), encoded by CAT. PMID 12054464, 1657986.
- bilirubin + bilirubin-bisglucuronoside → 2 bilirubin-monoglucuronoside in the endoplasmic reticulum. MAR04767 (EC 2.4.1.95), no gene assigned.
- hydroxide → hydroxyl radical in the cytosol. MAR06608, no gene assigned. Closed in the default model.
- 2 H+ + 2 O2- → H2O2 + O2 in the extracellular. MAR08409 (EC 1.15.1.1), encoded by SOD3. Closed in the default model.
- 2 H+ + 2 O2- → H2O2 + O2 in the mitochondria. MAR08410 (EC 1.15.1.1), encoded by SOD2.
- 2 H+ + 2 O2- → H2O2 + O2 in the nucleus. MAR08413 (EC 1.15.1.1), encoded by SOD1.
- 2 H+ + 2 O2- → H2O2 + O2 in the peroxisome. MAR08415 (EC 1.15.1.1), encoded by SOD1.
- 2 H2O2 → 2 H2O + O2 in the endoplasmic reticulum. Catalase, no gene assigned.